AGORA2 Staphylococcus aureus NN54: Unassigned
Organism: Staphylococcus aureus NN54
5 reactions and 4 genes.

1. Propanoate:CoA ligase (AMP-forming) irreversible
   ATP + proton + Propionate => Propinol adenylate + Diphosphate  (cytosol)
   Genes: NN54_RS10795

2. Propinol Adenylate:Coa Ligase (AMP-Forming) Ec:6.2.1.17 Ec:6.2.1.1
   Propinol adenylate + Coenzyme A <=> AMP + proton + Propanoyl-CoA  (cytosol)
   Genes: NN54_RS10795

3. ATP:(R)-Glycerate 3-Phosphotransferase Ec:2.7.1.31
   ATP + D-glycerate => 3-Phospho-D-glycerate + ADP + proton  (cytosol)
   Genes: NN54_RS07565 or NN54_RS09775

4. Isocitrate:NADP+ Oxidoreductase (Decarboxylating) Ec:1.1.1.42
   Isocitrate + Nicotinamide adenine dinucleotide phosphate <=> oxalatosuccinate(3-) + proton + Nicotinamide adenine dinucleotide phosphate - reduced  (cytosol)
   Genes: NN54_RS12710

5. Oxalosuccinate:NADP+ Oxidoreductase (Decarboxylating) Ec:1.1.1.42
   oxalatosuccinate(3-) + proton => 2-Oxoglutarate + Carbon dioxide  (cytosol)
   Genes: NN54_RS12710

Genes: NN54_RS12710, NN54_RS10795, NN54_RS07565, NN54_RS09775